KBase model GCF_000025405.2: Reactions with no subsystem (part 2 of 2)
Organism: Pantoea ananatis LMG 20103
225 reactions and 193 genes.

111. 6-methyl-3-hydroxy-octanoyl-ACP hydro-lyase (rxn05365_c0), EC 4.2.1.0
   6-methyl-3-hydroxy-octanoyl-ACP => H2O + 6-methyl-trans-oct-2-enoyl-ACP  (cytosol)

112. 6-methyl-trans-oct-2-enoyl-ACP:NAD+ oxidoreductase (A-specific) (rxn05434_c0), EC 1.3.1.0
   NADH + H+ + 6-methyl-trans-oct-2-enoyl-ACP => NAD + 6-methyl-octanoyl-ACP  (cytosol)
   Genes: PANA_RS10350

113. 6-methyl-octanoyl-ACP:malonyl-[acyl-carrier-protein] C-acyltransferase (decarboxylating) (rxn05367_c0), EC 2.3.1.0
   Malonyl-acyl-carrierprotein- + 6-methyl-octanoyl-ACP => CO2 + ACP + 8-methyl-3-oxo-decanoyl-ACP  (cytosol)
   Genes: PANA_RS07595 and PANA_RS07575

114. 8-methyl-3-oxo-decanoyl-ACP:NADP+ oxidoreductase (rxn05368_c0), EC 1.1.1.0
   NADPH + H+ + 8-methyl-3-oxo-decanoyl-ACP <=> NADP + 8-methyl-3-hydroxy-decanoyl-ACP  (cytosol)
   Genes: PANA_RS19395 and PANA_RS11550 and PANA_RS07585 and PANA_RS06370 and PANA_RS20210 and PANA_RS08525 and PANA_RS08160

115. 8-methyl-3-hydroxy-decanoyl-ACP hydro-lyase (rxn05369_c0), EC 4.2.1.0
   8-methyl-3-hydroxy-decanoyl-ACP => H2O + 8-methyl-trans-dec-2-enoyl-ACP  (cytosol)

116. 8-methyl-trans-dec-2-enoyl-ACP:NAD+ oxidoreductase (A-specific) (rxn05435_c0), EC 1.3.1.0
   NADH + H+ + 8-methyl-trans-dec-2-enoyl-ACP => NAD + 8-methyl-decanoyl-ACP  (cytosol)
   Genes: PANA_RS10350

117. 8-methyl-decanoyl-ACP:malonyl-[acyl-carrier-protein] C-acyltransferase (decarboxylating) (rxn05371_c0), EC 2.3.1.0
   Malonyl-acyl-carrierprotein- + 8-methyl-decanoyl-ACP => CO2 + ACP + 10-methyl-3-oxo-dodecanoyl-ACP  (cytosol)
   Genes: PANA_RS07595 and PANA_RS07575

118. 10-methyl-3-oxo-dodecanoyl-ACP:NADP+ oxidoreductase (rxn05372_c0), EC 1.1.1.0
   NADPH + H+ + 10-methyl-3-oxo-dodecanoyl-ACP <=> NADP + 10-methyl-3-hydroxy-dodecanoyl-ACP  (cytosol)
   Genes: PANA_RS19395 and PANA_RS11550 and PANA_RS07585 and PANA_RS06370 and PANA_RS20210 and PANA_RS08525 and PANA_RS08160

119. 10-methyl-3-hydroxy-dodecanoyl-ACP hydro-lyase (rxn05373_c0), EC 4.2.1.0
   10-methyl-3-hydroxy-dodecanoyl-ACP => H2O + 10-methyl-trans-dodec-2-enoyl-ACP  (cytosol)

120. 10-methyl-trans-dodec-2-enoyl-ACP:NAD+ oxidoreductase (A-specific) (rxn05436_c0), EC 1.3.1.0
   NADH + H+ + 10-methyl-trans-dodec-2-enoyl-ACP => NAD + 10-methyl-dodecanoyl-ACP  (cytosol)
   Genes: PANA_RS10350

121. 10-methyl-dodecanoyl-ACP:malonyl-[acyl-carrier-protein] C-acyltransferase (decarboxylating) (rxn05375_c0), EC 2.3.1.0
   Malonyl-acyl-carrierprotein- + 10-methyl-dodecanoyl-ACP => CO2 + ACP + 12-methyl-3-oxo-tetra-decanoyl-ACP  (cytosol)
   Genes: PANA_RS07595 and PANA_RS07575

122. 12-methyl-3-oxo-tetra-decanoyl-ACP:NADP+ oxidoreductase (rxn05376_c0), EC 1.1.1.0
   NADPH + H+ + 12-methyl-3-oxo-tetra-decanoyl-ACP <=> NADP + 12-methyl-3-hydroxy-tetra-decanoyl-ACP  (cytosol)
   Genes: PANA_RS19395 and PANA_RS11550 and PANA_RS07585 and PANA_RS06370 and PANA_RS20210 and PANA_RS08525 and PANA_RS08160

123. 12-methyl-3-hydroxy-tetra-decanoyl-ACP hydro-lyase (rxn05377_c0), EC 4.2.1.0
   12-methyl-3-hydroxy-tetra-decanoyl-ACP => H2O + 12-methyl-trans-tetra-dec-2-enoyl-ACP  (cytosol)

124. 12-methyl-trans-tetra-dec-2-enoyl-ACP:NAD+ oxidoreductase (A-specific) (rxn05437_c0), EC 1.3.1.0
   NADH + H+ + 12-methyl-trans-tetra-dec-2-enoyl-ACP => NAD + 12-methyl-tetra-decanoyl-ACP  (cytosol)
   Genes: PANA_RS10350

125. 12-methyl-tetra-decanoyl-ACP:malonyl-[acyl-carrier-protein] C-acyltransferase (decarboxylating) (rxn05379_c0), EC 2.3.1.0
   Malonyl-acyl-carrierprotein- + 12-methyl-tetra-decanoyl-ACP => CO2 + ACP + 14-methyl-3-oxo-hexa-decanoyl-ACP  (cytosol)
   Genes: PANA_RS07595 and PANA_RS07575

126. 14-methyl-3-oxo-hexa-decanoyl-ACP:NADP+ oxidoreductase (rxn05380_c0), EC 1.1.1.0
   NADPH + H+ + 14-methyl-3-oxo-hexa-decanoyl-ACP <=> NADP + 14-methyl-3-hydroxy-hexa-decanoyl-ACP  (cytosol)
   Genes: PANA_RS19395 and PANA_RS11550 and PANA_RS07585 and PANA_RS06370 and PANA_RS20210 and PANA_RS08525 and PANA_RS08160

127. 14-methyl-3-hydroxy-hexa-decanoyl-ACP hydro-lyase (rxn05381_c0), EC 4.2.1.0
   14-methyl-3-hydroxy-hexa-decanoyl-ACP => H2O + 14-methyl-trans-hexa-dec-2-enoyl-ACP  (cytosol)

128. 14-methyl-trans-hexa-dec-2-enoyl-ACP:NAD+ oxidoreductase (A-specific) (rxn05438_c0), EC 1.3.1.0
   NADH + H+ + 14-methyl-trans-hexa-dec-2-enoyl-ACP => NAD + 14-methyl-hexa-decanoyl-ACP  (cytosol)
   Genes: PANA_RS10350

129. anteisoheptadecanoyl-lipoteichoic acid synthesis (n=24), linked, N-acetylglucosamine substituted (rxn10311_c0), EC 2.7.8.-
   24 UDP-N-acetylglucosamine + Anteisoheptadecanoyllipoteichoic acid (n=24), linked, unsubstituted <=> 24 UDP + Anteisoheptadecanoyllipoteichoic acid (n=24), linked, N-acetyl-D-glucosamine  (cytosol)
   Genes: PANA_RS00750

130. citrate hydroxymutase (rxn00973_c0), EC 4.2.1.3
   Citrate <=> Isocitrate  (cytosol)
   Genes: PANA_RS10445

131. DNA replication (rxn13783_c0)
   => DNA replication  (cytosol)
   Genes: PANA_RS14010 and PANA_RS17200 and PANA_RS17045 and PANA_RS01475 and PANA_RS05775 and PANA_RS05275 and PANA_RS14340 and PANA_RS10460 and PANA_RS00875 and PANA_RS07615 and PANA_RS19590 and PANA_RS04150 and PANA_RS00440 and PANA_RS00435 and PANA_RS00425 and PANA_RS13240

132. rxn12008 (rxn12008_c0), EC 2.5.1.-
   Isopentenyldiphosphate + all-trans-Heptaprenyl diphosphate => PPi + H+ + Farnesylfarnesylgeraniol  (cytosol)
   Genes: PANA_RS02295

133. aminopeptidase (rxn12637_c0), EC 3.4.13.18
   H2O + gly-asp-L <=> Glycine + L-Aspartate  (cytosol)
   Genes: (PANA_RS04070 and PANA_RS21480) or PANA_RS02585 or PANA_RS07020 or PANA_RS04580 or PANA_RS06630 or PANA_RS14560 or PANA_RS06630

134. Gly-Phe aminopeptidase (rxn12846_c0), EC 3.4.11.2
   H2O + Gly-Phe <=> Glycine + L-Phenylalanine  (cytosol)
   Genes: (PANA_RS04070 and PANA_RS21480) or PANA_RS02585 or PANA_RS07020 or PANA_RS04580 or PANA_RS06630 or PANA_RS14560 or PANA_RS06630

135. aminopeptidase (rxn12641_c0), EC 3.4.13.18
   H2O + L-alanylglycine <=> Glycine + L-Alanine  (cytosol)
   Genes: (PANA_RS04070 and PANA_RS21480) or PANA_RS02585 or PANA_RS07020 or PANA_RS04580 or PANA_RS06630 or PANA_RS14560 or PANA_RS06630

136. Gly-Try aminopeptidase (rxn12847_c0), EC 3.4.11.2
   H2O + Gly-Tyr <=> Glycine + L-Tyrosine  (cytosol)
   Genes: (PANA_RS04070 and PANA_RS21480) or PANA_RS02585 or PANA_RS07020 or PANA_RS04580 or PANA_RS06630 or PANA_RS14560 or PANA_RS06630

137. aminopeptidase (rxn12646_c0), EC 3.4.13.18
   H2O + Gly-Gln <=> Glycine + L-Glutamine  (cytosol)
   Genes: (PANA_RS04070 and PANA_RS21480) or PANA_RS02585 or PANA_RS07020 or PANA_RS04580 or PANA_RS06630 or PANA_RS14560 or PANA_RS06630

138. Gly-Cys aminopeptidase (rxn12844_c0), EC 3.4.11.2
   H2O + Gly-Cys <=> Glycine + L-Cysteine  (cytosol)
   Genes: (PANA_RS04070 and PANA_RS21480) or PANA_RS02585 or PANA_RS07020 or PANA_RS04580 or PANA_RS06630 or PANA_RS14560 or PANA_RS06630

139. methionyl aminopeptidase (rxn12634_c0)
   H2O + gly-glu-L <=> L-Glutamate + Glycine  (cytosol)
   Genes: (PANA_RS04070 and PANA_RS21480) or PANA_RS02585 or PANA_RS07020 or PANA_RS04580 or PANA_RS06630 or PANA_RS14560 or PANA_RS06630

140. 10-Formyltetrahydrofolate:L-glutamate ligase (ADP-forming) (rxn01210_c0), EC 6.3.2.12, 6.3.2.17
   ATP + L-Glutamate + 10-Formyltetrahydrofolate => ADP + Phosphate + H+ + 10-Formyl-THF-L-glutamate  (cytosol)
   Genes: PANA_RS13515

141. methionyl aminopeptidase (rxn12640_c0)
   H2O + ala-L-glu-L <=> L-Glutamate + L-Alanine  (cytosol)
   Genes: (PANA_RS04070 and PANA_RS21480) or PANA_RS02585 or PANA_RS07020 or PANA_RS04580 or PANA_RS06630 or PANA_RS14560 or PANA_RS06630

142. 4-Hydroxy-L-glutamate:2-oxoglutarate aminotransferase (rxn02339_c0), EC 2.6.1.23
   2-Oxoglutarate + 4-Hydroxy-L-glutamate <=> L-Glutamate + 4-Hydroxy-2-oxoglutarate  (cytosol)
   Genes: PANA_RS19340 and PANA_RS01170 and PANA_RS13585 and PANA_RS07000

143. gamma-glutamyltranspeptidase family protein (rxn02792_c0), EC 2.3.2.2
   L-Glutamate + H+ + L-3-Cyanoalanine => H2O + CO2 + gamma-Glutamyl-3-aminopropiononitrile  (cytosol)
   Genes: PANA_RS18830 and PANA_RS04430

144. methionyl aminopeptidase (rxn12644_c0)
   H2O + ala-L-Thr-L <=> L-Alanine + L-Threonine  (cytosol)
   Genes: (PANA_RS04070 and PANA_RS21480) or PANA_RS02585 or PANA_RS07020 or PANA_RS04580 or PANA_RS06630 or PANA_RS14560 or PANA_RS06630

145. aminopeptidase (rxn12639_c0), EC 3.4.13.18
   H2O + Ala-Gln <=> L-Alanine + L-Glutamine  (cytosol)
   Genes: (PANA_RS04070 and PANA_RS21480) or PANA_RS02585 or PANA_RS07020 or PANA_RS04580 or PANA_RS06630 or PANA_RS14560 or PANA_RS06630

146. aminopeptidase (rxn12633_c0), EC 3.4.13.18
   H2O + ala-L-asp-L <=> L-Alanine + L-Aspartate  (cytosol)
   Genes: (PANA_RS04070 and PANA_RS21480) or PANA_RS02585 or PANA_RS07020 or PANA_RS04580 or PANA_RS06630 or PANA_RS14560 or PANA_RS06630

147. aminopeptidase (rxn12642_c0), EC 3.4.13.18
   H2O + Ala-His <=> L-Alanine + L-Histidine  (cytosol)
   Genes: (PANA_RS04070 and PANA_RS21480) or PANA_RS02585 or PANA_RS07020 or PANA_RS04580 or PANA_RS06630 or PANA_RS14560 or PANA_RS06630

148. methionyl aminopeptidase (rxn12636_c0)
   H2O + H+ + met-L-ala-L <=> L-Alanine + L-Methionine  (cytosol)
   Genes: (PANA_RS04070 and PANA_RS21480) or PANA_RS02585 or PANA_RS07020 or PANA_RS04580 or PANA_RS06630 or PANA_RS14560 or PANA_RS06630

149. aminopeptidase (rxn12635_c0), EC 3.4.13.18
   H2O + Gly-Met <=> Glycine + L-Methionine  (cytosol)
   Genes: (PANA_RS04070 and PANA_RS21480) or PANA_RS02585 or PANA_RS07020 or PANA_RS04580 or PANA_RS06630 or PANA_RS14560 or PANA_RS06630

150. Gly-Leu aminopeptidase (rxn12845_c0), EC 3.4.11.2
   H2O + Gly-Leu <=> Glycine + L-Leucine  (cytosol)
   Genes: (PANA_RS04070 and PANA_RS21480) or PANA_RS02585 or PANA_RS07020 or PANA_RS04580 or PANA_RS06630 or PANA_RS14560 or PANA_RS06630

151. methionyl aminopeptidase (rxn12645_c0)
   H2O + gly-asn-L <=> Glycine + L-Asparagine  (cytosol)
   Genes: (PANA_RS04070 and PANA_RS21480) or PANA_RS02585 or PANA_RS07020 or PANA_RS04580 or PANA_RS06630 or PANA_RS14560 or PANA_RS06630

152. Methyltransferase (rxn11944_c0), EC 2.1.1.-
   S-Adenosyl-L-methionine + Tetrahydropteroyltri-L-glutamate => S-Adenosyl-homocysteine + H+ + 5-Methyltetrahydropteroyltri-L-glutamate  (cytosol)
   Genes: PANA_RS08245 and PANA_RS00965

153. 2-Acetolactate carboxy-lyase (rxn02113_c0), EC 4.1.1.5
   H+ + ALCTT => CO2 + ACTN  (cytosol)
   Genes: PANA_RS20165

154. NAD kinase (dTTP) (rxn10060_c0), EC 2.7.1.23
   NAD + TTP <=> NADP + H+ + dTDP  (cytosol)
   Genes: PANA_RS14755

155. palmitoyl-lipoteichoic acid synthesis (n=24), linked, N-acetylglucosamine substituted (rxn10307_c0), EC 2.7.8.-
   24 UDP-N-acetylglucosamine + Palmitoyllipoteichoic acid (n=24), linked, unsubstituted <=> 24 UDP + Palmitoyllipoteichoic acid (n=24), linked, N-acetyl-D-glucosamine  (cytosol)
   Genes: PANA_RS00750

156. methionyl aminopeptidase (rxn12638_c0)
   H2O + gly-pro-L => Glycine + L-Proline  (cytosol)
   Genes: (PANA_RS04070 and PANA_RS21480) or PANA_RS02585 or PANA_RS07020 or PANA_RS04580 or PANA_RS06630 or PANA_RS14560 or PANA_RS06630

157. (S)-2-methylbutanoyl-CoA:oxygen 2,3-oxidoreductase (rxn02268_c0), EC 1.3.99.2
   O2 + 2 2-Methylbutyryl-CoA <=> 2 H2O + 2 Tiglyl-CoA  (cytosol)
   Genes: PANA_RS04520

158. FACOAL150(anteiso) (rxn05248_c0), EC 6.2.1.3
   ATP + CoA + fa4 => PPi + AMP + fa4coa  (cytosol)
   Genes: PANA_RS11535 and PANA_RS10845

159. anteisopentadecanoyl-lipoteichoic acid synthesis (n=24), linked, N-acetylglucosamine substituted (rxn10314_c0), EC 2.7.8.-
   24 UDP-N-acetylglucosamine + Anteisopentadecanoyllipoteichoic acid (n=24), linked, unsubstituted <=> 24 UDP + Anteisopentadecanoyllipoteichoic acid (n=24), linked, N-acetyl-D-glucosamine  (cytosol)
   Genes: PANA_RS00750

160. NCAIR synthetase and NCAIR mutase (rxn05229_c0)
   ATP + H2CO3 + AIR => ADP + Phosphate + H+ + 5'-Phosphoribosyl-4-carboxy-5-aminoimidazole  (cytosol)
   Genes: PANA_RS05390 and PANA_RS05385

161. FMN-dependent monooxygenase (hexanesulfonate) (rxn10067_c0)
   O2 + FMNH2 + hexanesulfonate => H2O + FMN + H+ + Sulfite + hexanal  (cytosol)
   Genes: PANA_RS11395

162. 14-methyl-trans-pentadec-2-enoyl-ACP:NAD+ oxidoreductase (A-specific) (rxn05450_c0), EC 1.3.1.0
   NADH + H+ + 14-methyl-trans-pentadec-2-enoyl-ACP => NAD + 14-methyl-pentadecanoyl-ACP  (cytosol)
   Genes: PANA_RS10350

163. 4-amino-5-hydroxymethyl-2-methylpyrimidine synthetase (rxn09997_c0)
   H2O + AIR <=> 0.5 O2 + Phosphate + H+ + Glycolaldehyde + Toxopyrimidine  (cytosol)
   Genes: PANA_RS01180

164. Acetyl-CoA:carbon-dioxide ligase (ADP-forming) (rxn06673_c0), EC 6.4.1.2
   Acetyl-CoA + Carboxybiotin-carboxyl-carrier protein => Malonyl-CoA + Holo-[carboxylase]  (cytosol)
   Genes: PANA_RS13520 and PANA_RS04155

165. 10-methyl-trans-undec-2-enoyl-ACP:NAD+ oxidoreductase (A-specific) (rxn05448_c0), EC 1.3.1.0
   NADH + H+ + 10-methyl-trans-undec-2-enoyl-ACP => NAD + 10-methyl-undecanoyl-ACP  (cytosol)
   Genes: PANA_RS10350

166. 10-methyl-undecanoyl-ACP:malonyl-[acyl-carrier-protein] C-acyltransferase (decarboxylating) (rxn05425_c0), EC 2.3.1.0
   Malonyl-acyl-carrierprotein- + 10-methyl-undecanoyl-ACP => CO2 + ACP + 12-methyl-3-oxo-tridecanoyl-ACP  (cytosol)
   Genes: PANA_RS07595 and PANA_RS07575

167. 12-methyl-3-oxo-tridecanoyl-ACP:NADP+ oxidoreductase (rxn05426_c0), EC 1.1.1.0
   NADPH + H+ + 12-methyl-3-oxo-tridecanoyl-ACP <=> NADP + 12-methyl-3-hydroxy-tridecanoyl-ACP  (cytosol)
   Genes: PANA_RS19395 and PANA_RS11550 and PANA_RS07585 and PANA_RS06370 and PANA_RS20210 and PANA_RS08525 and PANA_RS08160

168. 6-methyl-trans-hept-2-enoyl-ACP:NAD+ oxidoreductase (A-specific) (rxn05446_c0), EC 1.3.1.0
   NADH + H+ + 6-methyl-trans-hept-2-enoyl-ACP => NAD + 6-methyl-heptanoyl-ACP  (cytosol)
   Genes: PANA_RS10350

169. 6-methyl-heptanoyl-ACP:malonyl-[acyl-carrier-protein] C-acyltransferase (decarboxylating) (rxn05417_c0), EC 2.3.1.0
   Malonyl-acyl-carrierprotein- + 6-methyl-heptanoyl-ACP => CO2 + ACP + 8-methyl-3-oxo-nonanoyl-ACP  (cytosol)
   Genes: PANA_RS07595 and PANA_RS07575

170. 8-methyl-3-oxo-nonanoyl-ACP:NADP+ oxidoreductase (rxn05418_c0), EC 1.1.1.0
   NADPH + H+ + 8-methyl-3-oxo-nonanoyl-ACP <=> NADP + 8-methyl-3-hydroxy-nonanoyl-ACP  (cytosol)
   Genes: PANA_RS19395 and PANA_RS11550 and PANA_RS07585 and PANA_RS06370 and PANA_RS20210 and PANA_RS08525 and PANA_RS08160

171. guanylate kinase (GMP:dATP) (rxn09562_c0)
   H+ + dATP + GMP <=> GDP + dADP  (cytosol)
   Genes: PANA_RS12135 and PANA_RS19990

172. RNA transcription (rxn13784_c0)
   => RNA transcription  (cytosol)
   Genes: PANA_RS02380 and PANA_RS17170 and PANA_RS13595 and PANA_RS00450 and PANA_RS14690 and PANA_RS01160 and PANA_RS15320 and PANA_RS18270 and PANA_RS01165 and PANA_RS17205

173. alpha-N-arabinofuranosidase (rxn09988_c0), EC 3.2.1.55
   2 H2O + Arabinan => 3 L-Arabinose  (cytosol)
   Genes: PANA_RS13155

174. aldehyde dehydrogenase (aminoacetaldehyde, NAD) (rxn05735_c0)
   H2O + NAD + Aminoacetaldehyde => NADH + Glycine + 2 H+  (cytosol)
   Genes: PANA_RS12255 and PANA_RS07985 and PANA_RS05060 and PANA_RS09885

175. aminopeptidase (rxn12643_c0), EC 3.4.13.18
   H2O + Ala-Leu => L-Alanine + L-Leucine  (cytosol)
   Genes: (PANA_RS04070 and PANA_RS21480) or PANA_RS02585 or PANA_RS07020 or PANA_RS04580 or PANA_RS06630 or PANA_RS14560 or PANA_RS06630

176. FACOAL170(anteiso) (rxn05251_c0), EC 6.2.1.3
   ATP + CoA + fa12 => PPi + AMP + fa12coa  (cytosol)
   Genes: PANA_RS11535 and PANA_RS10845

177. 2-octaprenyl-6-methoxyphenol hydroxylase (rxn12224_c0)
   O2 + 2-Octaprenyl-6-methoxyphenol => H2O + 2-Octaprenyl-6-methoxy-1,4-benzoquinone  (cytosol)
   Genes: PANA_RS16185

178. Protein biosynthesis (rxn13782_c0)
   => Protein biosynthesis  (cytosol)
   Genes: PANA_RS18235 and PANA_RS18310 and PANA_RS18435 and PANA_RS18365 and PANA_RS15330 and PANA_RS18380 and PANA_RS18280 and PANA_RS04075 and PANA_RS14510 and PANA_RS02165 and PANA_RS18585 and PANA_RS00490 and PANA_RS21575 and PANA_RS18345 and PANA_RS02400 and PANA_RS17860 and PANA_RS08640 and PANA_RS01150 and PANA_RS08115 and PANA_RS00495 and PANA_RS18430 and PANA_RS07010 and PANA_RS18335 and PANA_RS05240 and PANA_RS19585 and PANA_RS18370 and PANA_RS08655 and PANA_RS05235 and PANA_RS15885 and PANA_RS05785 and PANA_RS02160 and PANA_RS13965 and PANA_RS18325 and PANA_RS19835 and PANA_RS18375 and PANA_RS18340 and PANA_RS02305 and PANA_RS18290 and PANA_RS03445 and PANA_RS18285 and PANA_RS17195 and PANA_RS18395 and PANA_RS04170 and PANA_RS11255 and PANA_RS02300 and PANA_RS09055 and PANA_RS18265 and PANA_RS18400 and PANA_RS12845 and PANA_RS08650 and PANA_RS18385 and PANA_RS15400 and PANA_RS18360 and PANA_RS17875 and PANA_RS18355 and PANA_RS01145 and PANA_RS11200 and PANA_RS01155 and PANA_RS18390 and PANA_RS07565 and PANA_RS08665 and PANA_RS19840 and PANA_RS03455 and PANA_RS18275 and PANA_RS02575 and PANA_RS17865 and PANA_RS18330 and PANA_RS06875 and PANA_RS15315 and PANA_RS08660 and PANA_RS18350 and PANA_RS18300

179. Adenosine 3',5'-bisphosphate 3'-phosphohydrolase (rxn00137_c0), EC 3.1.3.7
   H2O + Adenosine 3-5-bisphosphate => Phosphate + AMP  (cytosol)
   Genes: PANA_RS17835

180. FMNH2-dependent monooxygenase (butanesulfonate) (rxn08470_c0), EC 1.14.14.5
   O2 + FMNH2 + butanesulfonate => H2O + FMN + H+ + Sulfite + Butanal  (cytosol)
   Genes: PANA_RS11395

181. acyl-CoA dehydrogenase (decanoyl-CoA) (rxn10012_c0)
   NADH + H+ + (2E)-Decenoyl-CoA => NAD + Decanoyl-CoA  (cytosol)
   Genes: PANA_RS04520

182. 2-Acetolactate methylmutase (rxn02187_c0), EC 5.4.99.3
   ALCTT <=> 2-Oxo-3-hydroxyisovalerate  (cytosol)
   Genes: PANA_RS19410

183. 3-Oxooctodecanoyl-ACP:malonyl-[acyl-carrier-protein] C-acyltransferase (decarboxylating) (rxn05460_c0), EC 2.3.1.0
   hexadecanoyl-acp + Malonyl-acyl-carrierprotein- => CO2 + ACP + 3-Oxooctodecanoyl-ACP  (cytosol)
   Genes: PANA_RS07595 and PANA_RS07575

184. 3-Hydroxyoctodecanoyl-ACP:NADP+ oxidoreductase (rxn05461_c0), EC 1.1.1.0
   NADPH + H+ + 3-Oxooctodecanoyl-ACP <=> NADP + 3-Hydroxyoctodecanoyl-ACP  (cytosol)
   Genes: PANA_RS19395 and PANA_RS11550 and PANA_RS07585 and PANA_RS06370 and PANA_RS20210 and PANA_RS08525 and PANA_RS08160

185. isopentadecanoyl-lipoteichoic acid synthesis (n=24), linked, N-acetylglucosamine substituted (rxn10313_c0), EC 2.7.8.-
   24 UDP-N-acetylglucosamine + Isopentadecanoyllipoteichoic acid (n=24), linked, unsubstituted <=> 24 UDP + Isopentadecanoyllipoteichoic acid (n=24), linked, N-acetyl-D-glucosamine  (cytosol)
   Genes: PANA_RS00750

186. rxn04132 (rxn04132_c0)
   H2O + 5-Hydroxyisourate => CO2 + H+ + (R)-Allantoin  (cytosol)

187. D-mannose-6-phosphate aldose-ketose-isomerase (rxn00559_c0), EC 5.3.1.8
   D-mannose-6-phosphate <=> D-fructose-6-phosphate  (cytosol)
   Genes: PANA_RS20145 and PANA_RS09335 and PANA_RS01965

188. ATP:D-fructose 6-phosphotransferase (rxn00547_c0), EC 2.7.1.1, 2.7.1.4
   ATP + D-Fructose <=> ADP + H+ + D-fructose-6-phosphate  (cytosol)
   Genes: PANA_RS01755

189. D-glucose-6-phosphate aldose-ketose-isomerase (rxn00558_c0), EC 5.3.1.9
   D-glucose-6-phosphate <=> D-fructose-6-phosphate  (cytosol)
   Genes: PANA_RS01340

190. ATP:5-dehydro-2-deoxy-D-gluconate 6-phosphotransferase (rxn03932_c0)
   ATP + DKH <=> ADP + H+ + DKHP  (cytosol)
   Genes: PANA_RS18985 and PANA_RS18960

191. isoheptadecanoyl-lipoteichoic acid synthesis (n=24), linked, N-acetylglucosamine substituted (rxn10310_c0), EC 2.7.8.-
   24 UDP-N-acetylglucosamine + Isoheptadecanoyllipoteichoic acid (n=24), linked, unsubstituted <=> 24 UDP + Isoheptadecanoyllipoteichoic acid (n=24), linked, N-acetyl-D-glucosamine  (cytosol)
   Genes: PANA_RS00750

192. FACOAL140(ISO) (rxn05247_c0), EC 6.2.1.3
   ATP + CoA + fa1 => PPi + AMP + fa1coa  (cytosol)
   Genes: PANA_RS11535 and PANA_RS10845

193. beta-glucosidase (methyl-alpha-D-glucoside) (rxn09978_c0), EC 3.2.1.21
   H2O + alpha-Methyl-D-glucoside <=> D-Glucose + Methanol  (cytosol)
   Genes: PANA_RS04800 and PANA_RS00305

194. D-glucose aldose-ketose-isomerase (rxn00223_c0), EC 5.3.1.5
   D-Glucose <=> D-Fructose  (cytosol)
   Genes: PANA_RS00190

195. beta-glucosidase (rxn09979_c0), EC 3.2.1.21
   H2O + beta-Methylglucoside <=> D-Glucose + Methanol  (cytosol)
   Genes: PANA_RS04800 and PANA_RS00305

196. 4-methyl-trans-pent-2-enoyl-ACP:NAD+ oxidoreductase (A-specific) (rxn05445_c0), EC 1.3.1.0
   NADH + H+ + 4-methyl-trans-pent-2-enoyl-ACP => NAD + 4-methyl-pentanoyl-ACP  (cytosol)
   Genes: PANA_RS10350

197. 4-methyl-pentanoyl-ACP:malonyl-[acyl-carrier-protein] C-acyltransferase (decarboxylating) (rxn05413_c0), EC 2.3.1.0
   Malonyl-acyl-carrierprotein- + 4-methyl-pentanoyl-ACP => CO2 + ACP + 6-methyl-3-oxo-heptanoyl-ACP  (cytosol)
   Genes: PANA_RS07595 and PANA_RS07575

198. 6-methyl-3-oxo-heptanoyl-ACP:NADP+ oxidoreductase (rxn05414_c0), EC 1.1.1.0
   NADPH + H+ + 6-methyl-3-oxo-heptanoyl-ACP <=> NADP + 6-methyl-3-hydroxy-heptanoyl-ACP  (cytosol)
   Genes: PANA_RS19395 and PANA_RS11550 and PANA_RS07585 and PANA_RS06370 and PANA_RS20210 and PANA_RS08525 and PANA_RS08160

199. 12-methyl-trans-tridec-2-enoyl-ACP:NAD+ oxidoreductase (A-specific) (rxn05449_c0), EC 1.3.1.0
   NADH + H+ + 12-methyl-trans-tridec-2-enoyl-ACP => NAD + 12-methyl-tridecanoyl-ACP  (cytosol)
   Genes: PANA_RS10350

200. 12-methyl-tridecanoyl-ACP:malonyl-[acyl-carrier-protein] C-acyltransferase (decarboxylating) (rxn05429_c0), EC 2.3.1.0
   Malonyl-acyl-carrierprotein- + 12-methyl-tridecanoyl-ACP => CO2 + ACP + 14-methyl-3-oxo-pentadecanoyl-ACP  (cytosol)
   Genes: PANA_RS07595 and PANA_RS07575

201. 14-methyl-3-oxo-pentadecanoyl-ACP:NADP+ oxidoreductase (rxn05430_c0), EC 1.1.1.0
   NADPH + H+ + 14-methyl-3-oxo-pentadecanoyl-ACP <=> NADP + 14-methyl-3-hydroxy-pentadecanoyl-ACP  (cytosol)
   Genes: PANA_RS19395 and PANA_RS11550 and PANA_RS07585 and PANA_RS06370 and PANA_RS20210 and PANA_RS08525 and PANA_RS08160

202. Glycerone phosphate phosphohydrolase (alkaline optimum) (rxn00743_c0), EC 3.1.3.1, 3.1.3.2
   H2O + Glycerone-phosphate => Phosphate + Glycerone  (cytosol)
   Genes: PANA_RS09710

203. glycerol-3-phosphate: acyl-coa acyltransferase (16:0) (rxn10202_c0), EC 2.3.1.15
   H+ + Glycerol-3-phosphate + Palmitoyl-CoA => CoA + 1-hexadecanoyl-sn-glycerol 3-phosphate  (cytosol)
   Genes: PANA_RS01380 or (PANA_RS17185 and PANA_RS07570)

204. palmitoyl-1-acylglycerol-3-phosphate O-acyltransferase (rxn10211_c0), EC 2.3.1.51
   Palmitoyl-CoA + 1-hexadecanoyl-sn-glycerol 3-phosphate => CoA + 1,2-dihexadecanoyl-sn-glycerol 3-phosphate  (cytosol)
   Genes: PANA_RS17040

205. FACOAL170(ISO) (rxn05252_c0), EC 6.2.1.3
   ATP + CoA + fa11 => PPi + AMP + fa11coa  (cytosol)
   Genes: PANA_RS11535 and PANA_RS10845

206. stearoyl-lipoteichoic acid synthesis (n=24), linked, N-acetylglucosamine substituted (rxn10309_c0), EC 2.7.8.-
   24 UDP-N-acetylglucosamine + Stearoyllipoteichoic acid (n=24), linked, unsubstituted <=> 24 UDP + Stearoyllipoteichoic acid (n=24), linked, N-acetyl-D-glucosamine  (cytosol)
   Genes: PANA_RS00750

207. FACOAL150(ISO) (rxn05249_c0), EC 6.2.1.3
   ATP + CoA + fa3 => PPi + AMP + fa3coa  (cytosol)
   Genes: PANA_RS11535 and PANA_RS10845

208. isohexadecanoyl-lipoteichoic acid synthesis (n=24), linked, N-acetylglucosamine substituted (rxn10315_c0), EC 2.7.8.-
   24 UDP-N-acetylglucosamine + Isohexadecanoyllipoteichoic acid (n=24), linked, unsubstituted <=> 24 UDP + Isohexadecanoyllipoteichoic acid (n=24), linked, N-acetyl-D-glucosamine  (cytosol)
   Genes: PANA_RS00750

209. 6-phospho-beta-D-glucosyl-(1->4)-D-glucose 6-phosphoglucohydrolase (rxn00608_c0), EC 3.2.1.86
   H2O + cellobiose 6-phoshate => D-Glucose + D-glucose-6-phosphate  (cytosol)
   Genes: PANA_RS16155 and PANA_RS04800 and PANA_RS08010

210. 8-methyl-trans-non-2-enoyl-ACP:NAD+ oxidoreductase (A-specific) (rxn05447_c0), EC 1.3.1.0
   NADH + H+ + 8-methyl-trans-non-2-enoyl-ACP => NAD + 8-methyl-nonanoyl-ACP  (cytosol)
   Genes: PANA_RS10350

211. 8-methyl-nonanoyl-ACP:malonyl-[acyl-carrier-protein] C-acyltransferase (decarboxylating) (rxn05421_c0), EC 2.3.1.0
   Malonyl-acyl-carrierprotein- + 8-methyl-nonanoyl-ACP => CO2 + ACP + 10-methyl-3-oxo-undecanoyl-ACP  (cytosol)
   Genes: PANA_RS07595 and PANA_RS07575

212. 10-methyl-3-oxo-undecanoyl-ACP:NADP+ oxidoreductase (rxn05422_c0), EC 1.1.1.0
   NADPH + H+ + 10-methyl-3-oxo-undecanoyl-ACP <=> NADP + 10-methyl-3-hydroxy-undecanoyl-ACP  (cytosol)
   Genes: PANA_RS19395 and PANA_RS11550 and PANA_RS07585 and PANA_RS06370 and PANA_RS20210 and PANA_RS08525 and PANA_RS08160

213. 1,4-alpha-glucan-branching enzyme (rxn05740_c0)
   Phosphate + Glycogen <=> Glucose-1-phosphate + glycogen(n-1)  (cytosol)
   Genes: (PANA_RS09770 and PANA_RS18735) or PANA_RS18770

214. acyl-CoA dehydrogenase (dodecanoyl-CoA) (rxn10013_c0)
   NADH + H+ + (2E)-Dodecenoyl-CoA => NAD + Lauroyl-CoA  (cytosol)
   Genes: PANA_RS04520

215. rxn04133 (rxn04133_c0)
   H2O + 5-Hydroxyisourate => CO2 + H+ + Allantoin  (cytosol)

216. myristoyl-lipoteichoic acid synthesis (n=24), linked, N-acetylglucosamine substituted (rxn10308_c0), EC 2.7.8.-
   24 UDP-N-acetylglucosamine + Myristoyllipoteichoic acid (n=24), linked, unsubstituted <=> 24 UDP + Myristoyllipoteichoic acid (n=24), linked, N-acetyl-D-glucosamine  (cytosol)
   Genes: PANA_RS00750

217. protein-dithiol:NADP+ oxidoreductase (rxn06526_c0), EC 1.8.1.8
   NADP + Protein dithiol <=> NADPH + H+ + Protein disulfide  (cytosol)
   Genes: PANA_RS20750 and PANA_RS02070

218. Cystathionine L-homocysteine-lyase (deaminating) (rxn00950_c0), EC 4.4.1.8
   H2O + Cystathionine => NH3 + Pyruvate + Homocysteine  (cytosol)
   Genes: PANA_RS17010 or PANA_RS11245

219. 2-Acetolactate pyruvate-lyase (carboxylating) (rxn02185_c0), EC 2.2.1.6
   TPP + ALCTT <=> Pyruvate + 2-Hydroxyethyl-ThPP  (cytosol)
   Genes: (PANA_RS19435 and PANA_RS03655 and PANA_RS03650 and PANA_RS19440) or PANA_RS20170

220. (S)-2-Aceto-2-hydroxybutanoate pyruvate-lyase (carboxylating) (rxn03194_c0), EC 2.2.1.6
   2-Oxobutyrate + 2-Hydroxyethyl-ThPP <=> TPP + 2-Aceto-2-hydroxybutanoate  (cytosol)
   Genes: PANA_RS19435 and PANA_RS03655 and PANA_RS03650 and PANA_RS19440

221. trans-Octodec-2-enoyl-ACP:NAD+ oxidoreductase (A-specific) (rxn05464_c0), EC 1.3.1.0
   NADH + H+ + trans-Octodec-2-enoyl-ACP => NAD + Octodecanoyl-ACP  (cytosol)
   Genes: PANA_RS10350

222. isotetradecanoyl-lipoteichoic acid synthesis (n=24), linked, N-acetylglucosamine substituted (rxn10312_c0), EC 2.7.8.-
   24 UDP-N-acetylglucosamine + Isotetradecanoyllipoteichoic acid (n=24), linked, unsubstituted <=> 24 UDP + Isotetradecanoyllipoteichoic acid (n=24), linked, N-acetyl-D-glucosamine  (cytosol)
   Genes: PANA_RS00750

223. menaquinone biosynthesis protein-related (rxn04675_c0), EC 2.5.1.64, 4.1.1.71, 4.1.3.-
   2-Oxoglutarate + H+ + Isochorismate => CO2 + Pyruvate + SHCHC  (cytosol)

224. peptide-methionine:thioredoxin-disulfide S-oxidoreductase (rxn07438_c0), EC 1.8.4.12
   H2O + trdox + Peptide-L-methionine <=> trdrd + Peptide-L-methionine (R)-S-oxide  (cytosol)
   Genes: PANA_RS10730

225. hydrogen peroxide reductase (thioredoxin) (rxn09296_c0), EC 1.11.1.-
   H2O2 + trdrd => 2 H2O + trdox  (cytosol)
   Genes: PANA_RS00740 and PANA_RS13115